A KEGG organism pathway
Organism: Halanaeroarchaeum sulfurireducens M27-SA2 (Prokaryotes > Archaea > Methanobacteriota > Halanaeroarchaeum)
The steps and any description are KEGG's general ones. This genome's genes are matched to them by orthology.

[Reactions]
- 3'-Phosphoadenylyl sulfate => Sulfite. Thioredoxin + 3'-Phosphoadenylyl sulfate <=> Thioredoxin disulfide + Sulfite + Adenosine 3',5'-bisphosphate (R02021, EC 1.8.4.8). Catalysed by phosphoadenosine phosphosulfate reductase: HLASA_1527.
- Hydrogen sulfide => L-Cysteine. O-Acetyl-L-serine + Hydrogen sulfide <=> L-Cysteine + Acetate (R00897, EC 2.5.1.47). Catalysed by cysteine synthase: cysK (HLASA_1279).
- Links Hydrogen sulfide and Sulfur. Hydrogen sulfide + NAD+ <=> Sulfur + NADH + H+ (R10419, EC 1.8.1.18). Catalysed by CoA-dependent NAD(P)H sulfur oxidoreductase: HLASA_1253.
- Links Hydrogen sulfide and Sulfur. Hydrogen sulfide + NADP+ <=> Sulfur + NADPH + H+ (R10438, EC 1.8.1.18). Catalysed by CoA-dependent NAD(P)H sulfur oxidoreductase: HLASA_1253.

This pathway is Sulfur cycle - Halanaeroarchaeum sulfurireducens M27-SA2.
KEGG pathway hsf01320
Class: Pathway map

[Modules complete in this genome]
- Cysteine biosynthesis, serine => cysteine (M00021)
- Sulfur reduction, sulfur => sulfide (M00986)
